One subsystem of Path2Models BMID000000140966, a genome-scale metabolic model of Chloroflexus aurantiacus (strain ATCC 29366 / DSM 635 / J-10-fl): 22 reactions and 32 genes.
The model assigns no subsystems; reactions are grouped by the KEGG pathway of their KEGG reaction, so a group may be only a fragment of its pathway. Arrows are two-way because the pipeline did not curate directions.

reaction | equation | compartment | EC | gene rule | PMID
ATP:L-aspartate 4-phosphotransferase | ATP + L-aspartate(1-) ⇌ 4-phosphonato-L-aspartic acid(2-) + ADP | intracellular | 2.7.2.4 | Caur_1964 or MetaCyc_GIXU_511_MONOMER or MetaCyc_GIXU_1990_MONOMER | -
L-Aspartate-4-semialdehyde:NADP+ oxidoreductase (phosphorylating) | H(+) + 4-phosphonato-L-aspartic acid(2-) + NADPH ⇌ L-aspartate 4-semialdehyde + NADP(+) + phosphate | intracellular | 1.2.1.11 | Caur_0217 or MetaCyc_GIXU_219_MONOMER | -
L-Homoserine:NAD+ oxidoreductase | H(+) + NADH(2-) + L-aspartate 4-semialdehyde ⇌ L-homoserine zwitterion + NAD(+) | intracellular | 1.1.1.3 | Caur_1922 or Caur_3338 | -
L-homoserine:NADP+ oxidoreductase | H(+) + L-aspartate 4-semialdehyde + NADPH ⇌ L-homoserine zwitterion + NADP(+) | intracellular | 1.1.1.3 | Caur_1922 or Caur_3338 or MetaCyc_GIXU_1948_MONOMER or MetaCyc_GIXU_3386_MONOMER | -
LysW-gamma-L-alpha-aminoadipate 6-semialdehyde:NADP+ 6-oxidoreductase (phosphorylating) | H(+) + LysW-gamma-L-alpha-aminoadipyl 6-phosphate + NADPH ⇌ 2 H(+) + LysW-gamma-L-alpha-aminoadipate 6-semialdehyde + NADP(+) + phosphate | intracellular | 1.2.1.- | Caur_0335 | -
LysW-gamma-L-lysine:2-oxoglutarate 6-aminotransferase | H(+) + LysW-gamma-L-lysine + 2-oxoglutarate ⇌ LysW-gamma-L-alpha-aminoadipate 6-semialdehyde + L-glutamate | intracellular | 2.6.1.- | Caur_3656 | -
N-Succinyl-L-2,6-diaminoheptanedioate:2-oxoglutarate amino-transferase | L-2-succinylamino-6-oxoheptanedioate(3-) + L-glutamate ⇌ N-(3-carboxylatopropionyl)-LL-2,6-diaminopimelate(2-) + 2-oxoglutarate | intracellular | 2.6.1.17 | Caur_1940 | -
acetyl-CoA:2-oxoglutarate C-acetyltransferase (thioester-hydrolysing, carboxymethyl forming) | H2O + 2-oxoglutarate + acetyl-CoA(4-) ⇌ H(+) + (2R)-homocitrate + CoA | intracellular | 2.3.3.14, 4.1.3.21 | Caur_0328 | -
2-Hydroxybutane-1,2,4-tricarboxylate hydro-lyase | H2O + but-1-ene-1,2,4-tricarboxylate ⇌ (2R)-homocitrate | intracellular | 4.2.1.114, 4.2.1.36, 4.2.1.79 | Caur_0329 or Caur_0330 or Caur_3150 | -
N-Succinyl-LL-2,6-diaminoheptanedioate amidohydrolase | succinate(2-) + (2S,6S)-2,6-diaminopimelic acid dizwitterion ⇌ N-(3-carboxylatopropionyl)-LL-2,6-diaminopimelate(2-) + H2O | intracellular | 3.5.1.18 | Caur_3329 or MetaCyc_GIXU_2678_MONOMER | -
2,3,4,5-Tetrahydrodipicolinate:NADP+ oxidoreductase | H(+) + NADPH + (S)-2,3-dihydrodipicolinate ⇌ (S)-2,3,4,5-tetrahydrodipicolinate(2-) + NADP(+) | intracellular | 1.3.1.26 | Caur_1276 | -
2,3,4,5-Tetrahydrodipicolinate:NAD+ oxidoreductase | H(+) + NADH(2-) + (S)-2,3-dihydrodipicolinate ⇌ (S)-2,3,4,5-tetrahydrodipicolinate(2-) + NAD(+) | intracellular | 1.3.1.26 | Caur_1276 | -
(1R,2S)-1-hydroxybutane-1,2,4-tricarboxylate:NAD+ oxidoreductase (decarboxylating) | NAD(+) + (1R,2S)-homoisocitrate ⇌ NADH(2-) + CO(2) + 2-oxoadipate(2-) | intracellular | 1.1.1.286, 1.1.1.87 | Caur_0331 | -
meso-2,6-diaminoheptanedioate carboxy-lyase (L-lysine-forming) | H(+) + meso-2,6-diaminopimelic acid dizwitterion ⇌ CO(2) + L-lysinium(1+) | intracellular | 4.1.1.20 | Caur_0576 or MetaCyc_GIXU_581_MONOMER or MetaCyc_GIXU_1119_MONOMER | -
LysW-gamma-L-lysine carboxypeptidase | H(+) + LysW-gamma-L-lysine + H2O ⇌ alpha-Aminoadipate carrier protein LysW + L-lysinium(1+) | intracellular | - | Caur_1204 | -
LysW:L-2-aminoadipate ligase (ADP-forming) | alpha-Aminoadipate carrier protein LysW + L-2-aminoadipate + ATP ⇌ LysW-gamma-L-alpha-aminoadipate + ADP + phosphate | intracellular | 6.3.2.- | Caur_0334 | -
ATP:LysW-gamma-L-alpha-aminoadipate 6-phosphotransferase | H(+) + LysW-gamma-L-alpha-aminoadipate + ATP ⇌ LysW-gamma-L-alpha-aminoadipyl 6-phosphate + ADP | intracellular | 2.7.2.- | Caur_1087 | -
R04336 | H(+) + H2O + (S)-2,3,4,5-tetrahydrodipicolinate(2-) ⇌ (S)-2-amino-6-oxopimelate | intracellular | 3.5.99.- | - | -
L-aspartate-4-semialdehyde hydro-lyase [adding pyruvate and cyclizing; (2S,4S)-4-hydroxy-2,3,4,5-tetrahydrodipicolinate-forming] | pyruvate + L-aspartate 4-semialdehyde ⇌ H(+) + H2O + (4S)-4-hydroxy-2,3,4,5-tetrahydro-(2S)-dipicolinate | intracellular | 4.3.3.-, 4.3.3.7 | Caur_1967 or MetaCyc_GIXU_1993_MONOMER | -
UDP-N-acetylmuramoyl-L-alanyl-D-glutamyl-meso-2,6-diaminoheptanedioate:D-alanyl-D-alanine ligase(ADP-forming) | H(+) + UDP-N-acetylmuramoyl-L-alanyl-D-glutamyl-6-carboxy-L-lysyl-D-alanyl-D-alanine + ADP + phosphate ⇌ UDP-N-acetylmuramoyl-L-alanyl-D-gamma-glutamyl-meso-2,6-diaminoheptanedioate(4-) + ATP + D-alanyl-D-alanine | intracellular | 6.3.2.10, 6.3.2.15 | Caur_0760 or MetaCyc_GIXU_771_MONOMER | -
UDP-N-acetylmuramoyl-L-alanyl-D-glutamate:(L)-meso-2,6-diaminoheptanedioate gamma-ligase (ADP-forming) | H(+) + UDP-N-acetylmuramoyl-L-alanyl-D-gamma-glutamyl-meso-2,6-diaminoheptanedioate(4-) + ADP + phosphate ⇌ ATP + meso-2,6-diaminopimelic acid dizwitterion + UDP-N-acetylmuramoyl-L-alanyl-D-glutamate(4-) | intracellular | 6.3.2.13 | Caur_2339 or MetaCyc_GIXU_2378_MONOMER | -
Homoisocitrate hydro-lyase | H2O + but-1-ene-1,2,4-tricarboxylate ⇌ (1R,2S)-homoisocitrate | intracellular | 4.2.1.114, 4.2.1.36 | Caur_0329 or Caur_0330 | -

Subsystem: Lysine biosynthesis